One subsystem of AGORA2 Lactobacillus sakei subsp sakei 23K, a genome-scale metabolic model of Lactobacillus sakei subsp sakei 23K, version 2.01: 7 reactions and 6 genes.
Reactions are grouped by the subsystem they have in other AGORA2 strains.

reaction | equation | compartment | EC | gene rule | PMID
3-deoxy-D-arabino-heptulosonate 7-phosphate synthetase | D-Erythrose 4-phosphate + H2O + Phosphoenolpyruvate => 2-Dehydro-3-deoxy-D-arabino-heptonate 7-phosphate + phosphate | cytoplasm | 4.1.2.15 | 314315.21.peg.869 | -
3-dehydroquinate synthase | 2-Dehydro-3-deoxy-D-arabino-heptonate 7-phosphate => 3-Dehydroquinate + phosphate | cytoplasm | 4.2.3.4 | 314315.21.peg.870 | -
3-dehydroquinate dehydratase, irreversible | 3-Dehydroquinate => 3-Dehydroshikimate + H2O | cytoplasm | 4.2.1.10 | 314315.21.peg.865 | -
shikimate dehydrogenase | 3-Dehydroshikimate + H+ + NADPH <=> NADP+ + Shikimate | cytoplasm | 1.1.1.25 | 314315.21.peg.868 | -
shikimate kinase | ATP + Shikimate => ADP + H+ + Shikimate 5-phosphate | cytoplasm | 2.7.1.71 | 314315.12.866_1.peg | -
L-arogenate:2-oxoglutarate aminotransferase | L-Arogenate + Oxaloacetate <=> L-aspartate + Prephenate | cytoplasm | 2.6.1.57 | 314315.12.366_21.peg | -
Phenylalanine Transaminase | 2-Oxoglutarate + L-phenylalanine <=> L-glutamate + keto-phenylpyruvate | cytoplasm | 2.6.1.1, 2.6.1.42, 2.6.1.5, 2.6.1.57, 2.6.1.58, 2.6.1.9 | 314315.12.366_21.peg | -

Subsystem: Phenylalanine metabolism